D-Glutamine and D-glutamate metabolism in Helicobacter typhlonius
Subsystem of KBase model GCF_001460635.1, a genome-scale metabolic model of Helicobacter typhlonius. It holds 3 reactions and 3 genes.
The model file names no subsystems; reactions are grouped by the subsystem or pathway that their identifiers have in BiGG, VMH, KEGG or MetaCyc, so a group may be only a fragment of its pathway.

- ATP + L-Alanine + UDP-MurNAc => ADP + Phosphate + H+ + UDP-N-acetylmuramoyl-L-alanine in the cytosol. UDP-N-acetylmuramate:L-alanine ligase (ADP-forming) (EC 6.3.2.8), encoded by murC [BN2458_RS05995].
- ATP + D-Glutamate + UDP-N-acetylmuramoyl-L-alanine => ADP + Phosphate + H+ + UDP-N-acetylmuramoyl-L-alanyl-D-glutamate in the cytosol. UDP-N-acetylmuramoyl-L-alanine:D-glutamate ligase(ADP-forming) (EC 6.3.2.9), encoded by murD [BN2458_RS09035].
- L-Glutamate <=> D-Glutamate in the cytosol. glutamate racemase (EC 5.1.1.3), encoded by murI [BN2458_RS02930].